Pathway: alpha-Linolenic acid metabolism - Burkholderia thailandensis 2002721723
KEGG pathway btq00592
Organism: Burkholderia thailandensis 2002721723 (Prokaryotes > Bacteria > Betaproteobacteria > Burkholderia)
Derived from the reference map by orthology, which does not show that the pathway is active here.
Class: Metabolism > Lipid metabolism

Reactions
- 3-Oxo-OPC8-CoA => OPC6-CoA. OPC6-CoA + Acetyl-CoA <=> CoA + 3-Oxo-OPC8-CoA (R07891, EC 2.3.1.16). Catalysed by acetyl-CoA acyltransferase: BTQ_588.
- 3-Oxo-OPC6-CoA => OPC4-CoA. OPC4-CoA + Acetyl-CoA <=> CoA + 3-Oxo-OPC6-CoA (R07895, EC 2.3.1.16). Catalysed by acetyl-CoA acyltransferase: BTQ_588.
- 3-Oxo-OPC4-CoA => (+)-7-Isojasmonic acid CoA. (+)-7-Isojasmonic acid CoA + Acetyl-CoA <=> CoA + 3-Oxo-OPC4-CoA (R07899, EC 2.3.1.16). Catalysed by acetyl-CoA acyltransferase: BTQ_588.
